Generated from BioCyc Pathway/Genome Database (SystemsBioinformatics/pub-data): PRPP biosynthesis
Organism: Lactiplantibacillus plantarum WCFS1
4 reactions and 2 genes.
The model file names no subsystems; reactions are grouped by the subsystem or pathway that their identifiers have in BiGG, VMH, KEGG or MetaCyc, so a group may be only a fragment of its pathway.

reaction | equation | compartment | EC | gene rule | PMID
PRPPSYN-RXN-CPD-15895/ATP//PRPP/AMP/PROTON.31. | aldehydo-D-ribose 5-phosphate + ATP => 5-phospho-alpha-D-ribose 1-diphosphate + AMP + H+ | CCO-CYTOSOL | 2.7.6.1 | (lp_0471) or (lp_2166) | -
PRPPSYN-RXN-CPD-16551/ATP//PRPP/AMP/PROTON.31. | beta-D-ribose 5-phosphate + ATP => 5-phospho-alpha-D-ribose 1-diphosphate + AMP + H+ | CCO-CYTOSOL | 2.7.6.1 | (lp_0471) or (lp_2166) | -
PRPPSYN-RXN-CPD-15318/ATP//PRPP/AMP/PROTON.31. | alpha-D-ribose 5-phosphate + ATP => 5-phospho-alpha-D-ribose 1-diphosphate + AMP + H+ | CCO-CYTOSOL | 2.7.6.1 | (lp_0471) or (lp_2166) | -
ATP:D-ribose-5-phosphate pyrophosphotransferase | D-ribose 5-phosphate + ATP => H+ + 5-phospho-alpha-D-ribose 1-diphosphate + AMP | CCO-CYTOSOL | 2.7.6.1 | (lp_0471) or (lp_2166) | -